Xenobiotics metabolism in Enterobacter cloacae subsp dissolvens SDM
Subsystem of AGORA2 Enterobacter cloacae subsp dissolvens SDM, a genome-scale metabolic model of Enterobacter cloacae subsp dissolvens SDM, version 2.01. It holds 41 reactions and 41 genes.

- 2 Atrazine + O2 <=> 2 Acetone + 2 Deisopropylatrazine in the cytosol. Atrazine: acetone transferase, encoded by WP_014832064.1.
- 2 Deethylatrazine + O2 <=> 2 Acetone + 2 Deisopropyldeethylatrazine in the cytosol. Deethylatrazine monooxygenase, encoded by WP_014832064.1.
- 2 Deisopropylatrazine + O2 <=> 2 Acetaldehyde + 2 Deisopropyldeethylatrazine in the cytosol. Deisopropylatrazine monooxygenase, encoded by WP_014832064.1.
- 2 Atrazine + O2 <=> 2 Acetaldehyde + 2 Deethylatrazine in the cytosol. Atrazine: Deethylatrazine methyltransferase, encoded by WP_014832064.1.
- Fluoroacetaldehyde + L-threonine <=> 4-Fluoro-L-threonine + Acetaldehyde in the cytosol. fluoroacetaldehyde:L-threonine aldehydetransferase, encoded by WP_014833114.1.
- Aldophosphamide + proton + Nicotinamide adenine dinucleotide - reduced <=> Alcophosphamide + Nicotinamide adenine dinucleotide in the cytosol. alcophosphamide:NAD+ oxidoreductase, encoded by WP_014831911.1 or A3UG_RS13190 or A3UG_RS00030 or A3UG_RS11890 or A3UG_RS11365 or A3UG_RS20620 or WP_014833465.1 or WP_014832132.1.
- Water + Nicotinamide adenine dinucleotide + o-Formylbenzoic acid <=> 2 proton + Nicotinamide adenine dinucleotide - reduced + Phthalate in the cytosol. 2-carboxybenzaldehyde dehydrogenase, encoded by WP_014832791.1 or WP_014833575.1 or A3UG_RS21595 or WP_014831744.1 or A3UG_RS10470.
- Cyclohexylamine + Water + O2 => Cyclohexanone + Hydrogen peroxide + Ammonium in the cytosol. Cyclohexylamine:oxygen oxidoreductase (deaminating), encoded by A3UG_RS17350 or WP_014832927.1.
- Cyclohexane + proton + Nicotinamide adenine dinucleotide - reduced + O2 => Cyclohexanol + Water + Nicotinamide adenine dinucleotide in the cytosol. Cyclohexane Reductase (NADH), encoded by WP_014832064.1.
- cis-3-Chloro-2-propene-1-ol + Nicotinamide adenine dinucleotide <=> cis-3-Chloroallyl aldehyde + proton + Nicotinamide adenine dinucleotide - reduced in the cytosol. cis-3-Chloro-2-propene-1-ol:NAD+ oxidoreductase, encoded by A3UG_RS13190 or A3UG_RS00030 or WP_014831911.1 or WP_014832132.1 or A3UG_RS20620 or A3UG_RS11365 or A3UG_RS11890 or WP_014833465.1.
- 2,2-Dialkylglycine + 2 proton + Pyruvate <=> L-alanine + Carbon dioxide + Dialkyl ketone in the cytosol. 2,2-Dialkylglycine carboxylyase(amino-transferring), encoded by WP_014833237.1 or WP_014832041.1.
- 3,4-Dichloroaniline + Malonyl-CoA <=> N-(3,4-Dichlorophenyl)-malonamate + Coenzyme A in the cytosol. Malonyl-CoA:3,4-dichloroaniline N-malonyltransferase, encoded by WP_014832047.1 or A3UG_RS12085.
- Dichloromethane + Water <=> 2 Hydrochloric Acid + formaldehyde in the cytosol. Dichloromethane chloride-lyase (chloride-hydrolysing), encoded by WP_014833712.1 or A3UG_RS19655 or A3UG_RS22445 or A3UG_RS22030.
- formaldehyde + Mycothiol + Nicotinamide adenine dinucleotide <=> proton + Nicotinamide adenine dinucleotide - reduced + S-Formylmycothiol in the cytosol. formaldehyde:NAD+ oxidoreductase (mycothiol-formylating), encoded by A3UG_RS10470 or WP_014831744.1 or A3UG_RS21595 or WP_014833575.1 or WP_014832791.1.
- 5,6-Dihydro-5-fluorouracil + Water <=> alpha-Fluoro-beta-ureidopropionic acid + proton in the cytosol. 5,6-dihydro-5-fluorouracil amidohydrolase, encoded by A3UG_RS02085.
- 5-Deoxy-5-fluorocytidine + Water + proton <=> 5-Deoxy-5-fluorouridine + Ammonium in the cytosol. 5-deoxy-5-fluorocytidine aminohydrolase, encoded by A3UG_RS05610.
- 2,5-Dioxopiperazine + Water <=> Glycylglycine in the cytosol. 2,5-Dioxopiperazine amidohydrolase, encoded by WP_014831351.1.
- 5-Fluorodeoxyuridine + ATP <=> 5-Fluorodeoxyuridine monophosphate + ADP in the cytosol. ATP:5-fluorodeoxyuridine 5-phosphotransferase, encoded by cysC [WP_013098503.1].
- 5-Fluorouracil + proton + 5-Phospho-alpha-D-ribose 1-diphosphate <=> 5-Fluorouridine monophosphate + Diphosphate in the cytosol. 5-fluorouridine monophosphate:diphosphate phospho-alpha-D-ribosyl-transferase, encoded by WP_014832786.1 or A3UG_RS16385.
- ATP + Guanidinoethyl methyl phosphate <=> ADP + proton + N-Phosphoguanidinoethyl methyl phosphate in the cytosol. ATP:guanidinoethyyl-methyl-phosphate phosphotransferase, encoded by A3UG_RS16940.
- 3-Hydroxybenzaldehyde + Water + Nicotinamide adenine dinucleotide phosphate <=> 3-Hydroxybenzoate + 2 proton + Nicotinamide adenine dinucleotide phosphate - reduced in the cytosol. 3-hydroxybenzaldehyde:NADP+ oxidoreductase, encoded by WP_014833195.1.
- Chloral Hydrate + proton + Nicotinamide adenine dinucleotide - reduced => Trichloroethanol + Water + Nicotinamide adenine dinucleotide in the cytosol. Trichloroethanol:NAD+ Oxidoreductase (EC 1.1.1.1), encoded by WP_014832132.1 or A3UG_RS20620 or A3UG_RS11890 or A3UG_RS11365 or WP_014833465.1 or A3UG_RS00030 or A3UG_RS13190 or WP_014831911.1.
- 2-Hydroxy-4-hydroxymethyl-benzaldehyde + Water + Nicotinamide adenine dinucleotide <=> 4-Hydroxymethylsalicylate + 2 proton + Nicotinamide adenine dinucleotide - reduced in the cytosol. 4-Hydroxymethylsalicylaldehyde: NAD+ Oxidoreductase, encoded by A3UG_RS10470 or A3UG_RS21595 or WP_014831744.1 or WP_014833575.1 or WP_014832791.1.
- 1-Hydroxy-2-naphthaldehyde + Water + Nicotinamide adenine dinucleotide <=> 1-Hydroxy-2-naphthoate + 2 proton + Nicotinamide adenine dinucleotide - reduced in the cytosol. 1-Hydroxy-2-naphthaldehyde: NAD+ Oxidoreductase, encoded by A3UG_RS10470 or WP_014833575.1 or WP_014832791.1 or WP_014831744.1 or A3UG_RS21595.
- 6-Oxo-2-hydroxycyclohexane-1-carboxyl-CoA + Water <=> 3-Hydroxypimelyl-CoA + proton in the cytosol. 2-hydroxy-6-oxocyclohexane-1-carbonyl-CoA hydrolase (decyclizing), encoded by A3UG_RS15805 or WP_014832695.1.
- 4-Hydroxy-5-phenyltetrahydro-1,3-oxazin-2-one + Nicotinamide adenine dinucleotide <=> 5-Phenyl-1,3-oxazinane-2,4-dione + proton + Nicotinamide adenine dinucleotide - reduced in the cytosol. 4-hydroxy-5-phenyltetrahydro-1,3-oxazin-2-one:NAD+ oxidoreductase, encoded by WP_014832132.1 or WP_014833465.1 or A3UG_RS11365 or A3UG_RS11890 or A3UG_RS20620 or A3UG_RS13190 or A3UG_RS00030 or WP_014831911.1.
- 3-Isopropylbut-3-enoyl-CoA + Water <=> 3-Isopropylbut-3-enoic acid + Coenzyme A + 2 proton in the cytosol. 3-Isopropylbut-3-enoyl-CoA thioesterase, encoded by A3UG_RS15805 or WP_014832695.1.
- 2-Oxocyclohexane-1-carbonyl-CoA + Water <=> 2 proton + Pimeloyl-CoA in the cytosol. 2-Ketocyclohexane-1-carboxyl-CoA Hydrolase, encoded by WP_014832695.1 or A3UG_RS15805.
- Water + Nicotinamide adenine dinucleotide phosphate + p-Formyltoluene <=> 2 proton + Nicotinamide adenine dinucleotide phosphate - reduced + Toluate in the cytosol. p-Methylbenzaldehyde:NADP+ oxidoreductase, encoded by WP_014833195.1.
- ATP + Deoxy-5-methylcytidylate <=> 5-Methyldeoxycytidine diphosphate + ADP in the cytosol. ATP:5-methyldeoxycytidine-5-phosphate phosphotransferase, encoded by pyrH [WP_003856194.1].
- Water + 2-Hydroxy-3-methylbenzaldehyde + Nicotinamide adenine dinucleotide <=> 3-Methylsalicylate + 2 proton + Nicotinamide adenine dinucleotide - reduced in the cytosol. 3-Methylsalicylaldehyde: NAD+ Oxidoreductase, encoded by A3UG_RS10470 or WP_014833575.1 or WP_014832791.1 or A3UG_RS21595 or WP_014831744.1.
- 1-Naphthaldehyde + Water + Nicotinamide adenine dinucleotide <=> alpha-Naphthoic acid + 2 proton + Nicotinamide adenine dinucleotide - reduced in the cytosol. 1-Naphthaldehyde: NAD+ Oxidoreductase, encoded by A3UG_RS21595 or WP_014831744.1 or WP_014832791.1 or WP_014833575.1 or A3UG_RS10470.
- 2-Naphthaldehyde + Water + Nicotinamide adenine dinucleotide <=> beta-Naphthoic acid + 2 proton + Nicotinamide adenine dinucleotide - reduced in the cytosol. 2-Naphthaldehyde: NAD+ Oxidoreductase, encoded by A3UG_RS10470 or WP_014831744.1 or A3UG_RS21595 or WP_014832791.1 or WP_014833575.1.
- Water + Penicillin <=> proton + Penicilloic acid in the cytosol. Penicillin hydrolase, encoded by A3UG_RS02085.
- Water + Pentanamide <=> Valeric Acid + Ammonium in the cytosol. Pentanamide amidohydrolase, encoded by A3UG_RS10360 or WP_014831725.1.
- Water + Penicillin G => Benzylpenicilloic acid + proton in the cytosol. Penicillin G Hydrolase, encoded by A3UG_RS02085.
- 2-Phenyl-1,3-propanediol monocarbamate + Nicotinamide adenine dinucleotide <=> 3-Carbamoyl-2-phenylpropionaldehyde + proton + Nicotinamide adenine dinucleotide - reduced in the cytosol. 2-phenyl-1,3-propanediol monocarbamate:NAD+ oxidoreductase, encoded by WP_014833465.1 or A3UG_RS11365 or A3UG_RS20620 or A3UG_RS11890 or WP_014832132.1 or WP_014831911.1 or A3UG_RS00030 or A3UG_RS13190.
- Nicotinamide adenine dinucleotide + trans-3-Chloro-2-propene-1-ol <=> proton + Nicotinamide adenine dinucleotide - reduced + trans-3-Chloroallyl aldehyde in the cytosol. trans-3-Chloro-2-propene-1-ol:NAD+ oxidoreductase, encoded by WP_014832132.1 or WP_014833465.1 or A3UG_RS11890 or A3UG_RS20620 or A3UG_RS11365 or A3UG_RS00030 or A3UG_RS13190 or WP_014831911.1.
- Hydroxymethylbenzene|Phenylcarbinol|Phenylmethanol|Benzenemethanol|alpha-Hydroxytoluene|Benzyl alcohol + Oxidized ferredoxin + Water <=> Reduced ferredoxin + O2 + Toluene in the cytosol. toluene, ferredoxin:oxygen oxidoreductase, encoded by WP_014832064.1.
- 6-Thioinosine 5-monophosphate + Water + Nicotinamide adenine dinucleotide <=> 6-Thioxanthine 5-monophosphate + proton + Nicotinamide adenine dinucleotide - reduced in the cytosol. 6-thioinosine 5-monophosphate:NAD+ oxidoreductase, encoded by WP_014832886.1.
- ATP + Viomycin <=> ADP + proton + O-Phosphoviomycin in the cytosol. ATP:viomycin O-phosphotransferase, encoded by WP_014830281.1 or A3UG_RS01535.